1-Acyl-sn-glycero-3-phosphoglycerol (N-C12:0) metabolism (SMP0677884)

Organism: Haemophilus influenzae
Category: Metabolite Pathway / Metabolic
Propagated by homology from SMP0653493

Summary
The metabolism of 1-Acyl-sn-glycero-3-phosphoethanolamine compounds represents a tightly coordinated sequence of biosynthetic and degradative processes that connect lipid metabolism with central carbon pathways such as glycolysis. The pathway typically begins with the formation of glycerol 3-phosphate, generated through the NADPH-dependent reduction of dihydroxyacetone phosphate (DHAP) by glycerol-3-phosphate dehydrogenase, linking the lipid pathway to glycolytic intermediates. This glycerol 3-phosphate then serves as a foundational scaffold for phospholipid biosynthesis. In the first acylation step, glycerol-3-phosphate acyltransferase transfers an acyl group from a corresponding acyl-CoA (such as lauroyl-, myristoyl-, or palmitoyl-CoA) to the sn-1 position, producing a lysophosphatidic acid (LysoPA) species. A second acyl chain, typically unsaturated, is added at the sn-2 position by 1-acylglycerol-3-phosphate O-acyltransferase, forming a fully acylated phosphatidic acid (PA). This PA is then activated by CDP-diglyceride synthetase using cytidine triphosphate (CTP) to yield CDP-diacylglycerol (CDP-DG), a key intermediate in the biosynthesis of phospholipids. Through the action of phosphatidylserine synthase, L-serine is incorporated to form phosphatidylserine (PS), which is subsequently decarboxylated by phosphatidylserine decarboxylase to produce phosphatidylethanolamine (PE). This PE can then undergo N-acylation of its ethanolamine headgroup, catalyzed by phospholipase A1, which transfers an additional acyl group (often saturated) from an acyl-CoA to form 1-Acyl-sn-glycero-3-phosphoethanolamine (N-acyl-PE). At this point, the N-acyl-PE molecule may function as a membrane-associated signaling or structural lipid. However, it can also be routed back into central metabolism. Glycerophosphoryl diester phosphodiesterase hydrolyzes the compound to yield 1-acyl-sn-glycerol 3-phosphate, ethanolamine, and a proton. The liberated ethanolamine is further catabolized by ethanolamine ammonia-lyase, which converts it into acetaldehyde and ammonia. Acetaldehyde is then oxidized by acetaldehyde dehydrogenase in the presence of NAD⁺ and Coenzyme A to form acetyl-CoA, a core metabolic intermediate that feeds directly into the TCA cycle or glycolysis via the acetyl-CoA.